1882754.0 (lanl/friendlyNets): Reactions with no subsystem (part 2 of 2)
Organism: Clostridium sp. DSM 4029
266 reactions and 194 genes.

- 1,2-Dianteisoheptadecanoyl-sn-glycerol + ATP ⇌ 1,2-dianteisoheptadecanoyl-sn-glycerol 3-phosphate + ADP in the cytosol. anteisoheptadecanoyl-Diacylglycerol kinase (EC 2.7.1.107), encoded by WP_268062130.1.
- CTP + 1,2-dianteisoheptadecanoyl-sn-glycerol 3-phosphate → PPi + H+ + CDP-1,2-dianteisoheptadecanoylglycerol in the cytosol. anteisoheptadecanoyl-phosphatidate cytidylyltransferase (EC 2.7.7.41), encoded by WP_268060678.1.
- H2S2O3 + O-Acetyl-L-serine + trdrd → Acetate + Sulfite + H+ + L-Cysteine + trdox in the cytosol. O3-acetyl-L-serine:thiosulfate 2-amino-2-carboxyethyltransferase (reducing, L-cysteine-forming) (EC 2.5.1.47, 2.5.1.49), encoded by WP_268061160.1.
- 13-methyl-3-oxo-tetra-decanoyl-ACP + NADPH + H+ ⇌ 13-methyl-3-hydroxy-tetra-decanoyl-ACP + NADP in the cytosol. 13-methyl-3-oxo-tetra-decanoyl-ACP:NADP+ oxidoreductase (EC 1.1.1.0), encoded by WP_268060968.1.
- 13-methyl-3-hydroxy-tetra-decanoyl-ACP ⇌ 13-methyl-trans-tetra-dec-2-enoyl-ACP + H2O in the cytosol. 13-methyl-3-hydroxy-tetra-decanoyl-ACP hydro-lyase (EC 4.2.1.0), encoded by WP_268060557.1.
- 8-methyl-3-oxo-nonanoyl-ACP + NADPH + H+ ⇌ 8-methyl-3-hydroxy-nonanoyl-ACP + NADP in the cytosol. 8-methyl-3-oxo-nonanoyl-ACP:NADP+ oxidoreductase (EC 1.1.1.0), encoded by WP_268060968.1.
- TTP + NAD → dTDP + NADP + H+ in the cytosol. NAD kinase (dTTP) (EC 2.7.1.23), encoded by WP_268062407.1.
- 24 UDP-N-acetylglucosamine + Palmitoyllipoteichoic acid (n=24), linked, unsubstituted ⇌ Palmitoyllipoteichoic acid (n=24), linked, N-acetyl-D-glucosamine + 24 UDP in the cytosol. palmitoyl-lipoteichoic acid synthesis (n=24), linked, N-acetylglucosamine substituted (EC 2.7.8.-), encoded by WP_268061193.1.
- gly-pro-L + H2O → Glycine + L-Proline in the cytosol. methionyl aminopeptidase, encoded by WP_268061525.1 or WP_268059751.1.
- 2 2-Methylbutyryl-CoA + O2 → 2 Tiglyl-CoA + 2 H2O in the cytosol. (S)-2-methylbutanoyl-CoA:oxygen 2,3-oxidoreductase (EC 1.3.99.2), encoded by WP_268062583.1.
- fa4 + ATP + CoA → fa4coa + PPi + AMP in the cytosol. FACOAL150(anteiso) (EC 6.2.1.3), encoded by WP_268059992.1 or WP_268063038.1.
- L-Lactate + Ubiquinone-8 → Ubiquinol-8 + Pyruvate in the cytosol. lactate oxidation (EC 1.1.2.3), encoded by WP_268061511.1.
- 1,2-Diisopentadecanoyl-sn-glycerol + ATP ⇌ 1,2-diisopentadecanoyl-sn-glycerol 3-phosphate + ADP in the cytosol. isopentadecanoyl-Diacylglycerol kinase (EC 2.7.1.107), encoded by WP_268062130.1.
- CTP + 1,2-diisopentadecanoyl-sn-glycerol 3-phosphate → PPi + H+ + CDP-1,2-diisopentadecanoylglycerol in the cytosol. isopentadecanoyl-phosphatidate cytidylyltransferase (EC 2.7.7.41), encoded by WP_268060678.1.
- Anteisopentadecanoyllipoteichoic acid (n=24), linked, unsubstituted + 24 UDP-N-acetylglucosamine ⇌ Anteisopentadecanoyllipoteichoic acid (n=24), linked, N-acetyl-D-glucosamine + 24 UDP in the cytosol. anteisopentadecanoyl-lipoteichoic acid synthesis (n=24), linked, N-acetylglucosamine substituted (EC 2.7.8.-), encoded by WP_268061193.1.
- 1,2-Diacyl-sn-glycerol dioctadec-11-enoyl + ATP ⇌ 1,2-dioctadec-11-enoyl-sn-glycerol 3-phosphate + ADP in the cytosol. diacylglycerol kinase (n-C18:1) (EC 2.7.1.107), encoded by WP_268062130.1.
- CTP + 1,2-dioctadec-11-enoyl-sn-glycerol 3-phosphate → PPi + H+ + CDP-1,2-dioctadec-11-enoylglycerol in the cytosol. CDP-diacylglycerol synthetase (n-C18:1) (EC 2.7.7.41), encoded by WP_268060678.1.
- 1,2-Diacyl-sn-glycerol dihexadecanoyl + ATP → 1,2-dihexadecanoyl-sn-glycerol 3-phosphate + ADP in the cytosol. diacylglycerol kinase (n-C16:0) (EC 2.7.1.107), encoded by WP_268062130.1.
- CTP + 1,2-dihexadecanoyl-sn-glycerol 3-phosphate → PPi + H+ + CDP-1,2-dihexadecanoylglycerol in the cytosol. CDP-diacylglycerol synthetase (n-C16:0) (EC 2.7.7.41), encoded by WP_268060678.1.
- 4-methyl-3-oxo-pentanoyl-ACP + NADPH + H+ ⇌ 4-methyl-3-hydroxy-pentanoyl-ACP + NADP in the cytosol. 4-methyl-3-oxo-pentanoyl-ACP:NADP+ oxidoreductase (EC 1.1.1.0), encoded by WP_268060968.1.
- 10-methyl-3-oxo-undecanoyl-ACP + NADPH + H+ ⇌ 10-methyl-3-hydroxy-undecanoyl-ACP + NADP in the cytosol. 10-methyl-3-oxo-undecanoyl-ACP:NADP+ oxidoreductase (EC 1.1.1.0), encoded by WP_268060968.1.
- 5-methyl-3-oxo-hexanoyl-ACP + NADPH + H+ ⇌ 5-methyl-3-hydroxy-hexanoyl-ACP + NADP in the cytosol. 5-methyl-3-oxo-hexanoyl-ACP:NADP+ oxidoreductase (EC 1.1.1.0), encoded by WP_268060968.1.
- H+ + dATP + GMP ⇌ GDP + dADP in the cytosol. guanylate kinase (GMP:dATP), encoded by WP_268061892.1.
- → RNA transcription in the cytosol. RNA transcription, encoded by (WP_268059717.1 or WP_268059718.1) and WP_268060616.1 and WP_268061922.1 and WP_268062122.1 and WP_268059756.1 and (WP_268059717.1 or WP_268059718.1) and WP_268060671.1.
- two linked disacharide pentapeptide and tetrapeptide murein units (uncrosslinked, middle of chain) + H2O ⇌ D-Alanine + two linked disacharide tetrapeptide murein units (uncrosslinked, middle of chain) in the cytosol. murein D,D-carboxypeptidase (murein5p4p) (periplasm) (EC 3.4.16.4), encoded by WP_268062415.1 or WP_268062158.1 or WP_268062859.1 or WP_268062688.1 or WP_268062426.1.
- UDP-N-acetylmuramoyl-L-alanyl-D-gamma-glutamyl-meso-2,6-diaminopimelate-D-alanine + H2O ⇌ UDP-N-acetylmuramoyl-L-alanyl-D-gamma-glutamyl-meso-2-6-diaminopimelate + D-Alanine in the cytosol. UDP-N-acetylmuramoyl-L-alanyl-D-gamma-glutamyl-meso-2,6-diaminopimelate-D-alanine L,D-carboxypeptidase, encoded by WP_268063071.1.
- two disacharide linked murein units, pentapeptide crosslinked tetrapeptide (A2pm->D-ala) (middle of chain) + H2O ⇌ D-Alanine + two disacharide linked murein units, tetrapeptide corsslinked tetrapeptide (A2pm->D-ala) (middle of chain) in the cytosol. murein D,D-carboxypeptidase (murein5px4p) (periplasm) (EC 3.4.16.4), encoded by WP_268062415.1 or WP_268062158.1 or WP_268062859.1 or WP_268062688.1 or WP_268062426.1.
- 45 ATP + 45 D-Alanine + Prenol-45n teichoic acid → Prenol-45n teichoic acid-alanine substituted + 45 PPi + 45 AMP + 90 H+ in the cytosol. D-alanine-poly(phosphoribitol) ligase (EC 6.1.1.13), no gene assigned.
- 24 ATP + 24 D-Alanine + Stearoyllipoteichoic acid (n=24), linked, unsubstituted → 24 PPi + 24 AMP + 48 H+ + Stearoyllipoteichoic acid (n=24), linked, D-alanine substituted in the cytosol. stearoyl-lipoteichoic acid synthesis (n=24), unlinked, D-alanine substituted, no gene assigned.
- two disacharide linked murein units, tetrapeptide corsslinked tetrapeptide (A2pm->D-ala) (middle of chain) + H2O ⇌ two linked disacharide tetrapeptide murein units (uncrosslinked, middle of chain) in the cytosol. murein D,D-endopeptidase (murein4px4p) (periplasm), encoded by WP_268062415.1 or WP_268062158.1 or WP_268062859.1 or WP_268062688.1 or WP_268062426.1.
- (R)-3-hydroxy-cis-vacc-11-enoyl-[acyl-carrier protein] ⇌ trans-3-cis-11-vacceoyl-[acyl-carrier protein] + H2O in the cytosol. 3-hydroxyacyl-[acyl-carrier-protein] dehydratase (n-C18:1) (EC 4.2.1.61), encoded by WP_268060557.1.
- 7-methyl-3-oxo-octanoyl-ACP + NADPH + H+ ⇌ NADP + 7-methyl-3-hydroxy-octanoyl-ACP in the cytosol. 7-methyl-3-oxo-octanoyl-ACP:NADP+ oxidoreductase (EC 1.1.1.0), encoded by WP_268060968.1.
- 7-methyl-3-hydroxy-octanoyl-ACP ⇌ 7-methyl-trans-oct-2-enoyl-ACP + H2O in the cytosol. 7-methyl-3-hydroxy-octanoyl-ACP hydro-lyase (EC 4.2.1.0), encoded by WP_268060557.1.
- Ala-Leu + H2O → L-Leucine + L-Alanine in the cytosol. aminopeptidase (EC 3.4.13.18), encoded by WP_268061525.1 or WP_268059751.1.
- Myristoyllipoteichoic acid (n=24), linked, unsubstituted + 24 UDP-glucose ⇌ Myristoyllipoteichoic acid (n=24), linked, glucose substituted + 24 UDP in the cytosol. myristoyl-lipoteichoic acid synthesis (n=24), linked, glucose substituted (EC 2.4.1.52), encoded by WP_268061034.1.
- fa12 + ATP + CoA → fa12coa + PPi + AMP in the cytosol. FACOAL170(anteiso) (EC 6.2.1.3), encoded by WP_268059992.1 or WP_268063038.1.
- → Protein biosynthesis in the cytosol. Protein biosynthesis, encoded by WP_268061059.1 or WP_268062843.1 or WP_268062777.1 or WP_268059712.1 or (WP_268061130.1 and WP_268062786.1 and WP_268061622.1 and WP_268060601.1 and WP_268059699.1 and WP_268060020.1 and WP_268059728.1 and WP_268062169.1 and WP_268059747.1 and WP_268059745.1 and WP_268060682.1 and WP_268062136.1 and WP_268059742.1 and WP_268061128.1 and WP_268062789.1 and WP_268059753.1 and WP_268059763.1 and WP_268060990.1 and WP_268059733.1 and WP_268061919.1 and WP_268061129.1 and WP_268059729.1 and WP_268059724.1 and WP_268059762.1 and WP_268059725.1 and WP_268062824.1 and WP_268061343.1 and WP_268061737.1 and WP_268059737.1 and WP_268060617.1 and WP_268060596.1 and WP_268061333.1 and WP_268059727.1 and WP_268059740.1 and WP_268061643.1 and WP_268059748.1 and WP_268061933.1 and WP_268059726.1 and WP_268061349.1 and WP_268059708.1 and (WP_268062211.1 or WP_268061858.1) and WP_268059732.1 and WP_268061897.1 and WP_268062149.1 and WP_268059736.1 and WP_268061929.1 and WP_268059714.1 and WP_268059744.1 and WP_268059858.1 and WP_268059743.1 and WP_268060603.1 and WP_002509257.1 and WP_268059722.1 and WP_268061122.1 and WP_268060664.1 and WP_268059746.1 and WP_268059757.1 and WP_268059755.1 and WP_268062793.1 and WP_268061181.1 and WP_268061906.1 and WP_268059721.1 and WP_268061123.1 and WP_268059754.1 and WP_268059730.1 and WP_268062890.1 and WP_268059735.1 and WP_268062171.1 and WP_268059738.1) or WP_268059715.1.
- 14-methyl-3-oxo-pentadecanoyl-ACP + NADPH + H+ ⇌ 14-methyl-3-hydroxy-pentadecanoyl-ACP + NADP in the cytosol. 14-methyl-3-oxo-pentadecanoyl-ACP:NADP+ oxidoreductase (EC 1.1.1.0), encoded by WP_268060968.1.
- 6-methyl-3-oxo-octanoyl-ACP + NADPH + H+ ⇌ NADP + 6-methyl-3-hydroxy-octanoyl-ACP in the cytosol. 6-methyl-3-oxo-octanoyl-ACP:NADP+ oxidoreductase (EC 1.1.1.0), encoded by WP_268060968.1.
- 6-methyl-3-hydroxy-octanoyl-ACP ⇌ 6-methyl-trans-oct-2-enoyl-ACP + H2O in the cytosol. 6-methyl-3-hydroxy-octanoyl-ACP hydro-lyase (EC 4.2.1.0), encoded by WP_268060557.1.
- N-Acetyl-D-glucosamine(anhydrous)N-Acetylmuramyl-tripeptide + H2O ⇌ L-alanine-D-glutamate-meso-2,6-diaminoheptanedioate + N-Acetyl-D-glucosamine(anhydrous)N-Acetylmuramic acid in the cytosol. N-Acetyl-D-glucosamine(anhydrous)N-Acetylmuramyl-tripeptide amidase, encoded by WP_268061638.1 or WP_268061087.1 or WP_268061639.1 or WP_268059403.1 or WP_268059765.1 or WP_268060371.1 or WP_268062435.1.
- 1,6-anhydrous-N-Acetylmuramyl-tripeptide + H2O ⇌ L-alanine-D-glutamate-meso-2,6-diaminoheptanedioate + 1,6-anhydrous-N-Acetylmuramate in the cytosol. anhydrous-N-Acetylmuramyl-tripeptide amidase, encoded by WP_268061638.1 or WP_268061087.1 or WP_268061639.1 or WP_268059403.1 or WP_268059765.1 or WP_268060371.1 or WP_268062435.1.
- 1,6-anhydrous-N-Acetylmuramate + H2O + ATP → MurNAc 6-phosphate + ADP in the cytosol. 1,6-anhydrous-N-Acetylmuramate kinase, encoded by WP_268062498.1.
- 1,6-anhydrous-N-Acetylmuramyl-tetrapeptide + H2O ⇌ L-alanine-D-glutamate-meso-2,6-diaminoheptanedioate-D-alanine + 1,6-anhydrous-N-Acetylmuramate in the cytosol. anhydrous-N-Acetylmuramyl-tetrapeptide amidase, encoded by WP_268061638.1 or WP_268061087.1 or WP_268061639.1 or WP_268059403.1 or WP_268059765.1 or WP_268060371.1 or WP_268062435.1.
- N-Acetyl-D-glucosamine(anhydrous)N-Acetylmuramyl-tetrapeptide + H2O ⇌ L-alanine-D-glutamate-meso-2,6-diaminoheptanedioate-D-alanine + N-Acetyl-D-glucosamine(anhydrous)N-Acetylmuramic acid in the cytosol. N-Acetyl-D-glucosamine(anhydrous)N-Acetylmuramyl-tetrapeptide amidase, encoded by WP_268061638.1 or WP_268061087.1 or WP_268061639.1 or WP_268059403.1 or WP_268059765.1 or WP_268060371.1 or WP_268062435.1.
- 12-methyl-3-oxo-tetra-decanoyl-ACP + NADPH + H+ ⇌ NADP + 12-methyl-3-hydroxy-tetra-decanoyl-ACP in the cytosol. 12-methyl-3-oxo-tetra-decanoyl-ACP:NADP+ oxidoreductase (EC 1.1.1.0), encoded by WP_268060968.1.
- 12-methyl-3-hydroxy-tetra-decanoyl-ACP ⇌ 12-methyl-trans-tetra-dec-2-enoyl-ACP + H2O in the cytosol. 12-methyl-3-hydroxy-tetra-decanoyl-ACP hydro-lyase (EC 4.2.1.0), encoded by WP_268060557.1.
- 1,2-Diisohexadecanoyl-sn-glycerol + ATP → ADP + 1,2-diisohexadecanoyl-sn-glycerol 3-phosphate in the cytosol. isohexadecanoyl-Diacylglycerol kinase (EC 2.7.1.107), encoded by WP_268062130.1.
- 1,2-diisohexadecanoyl-sn-glycerol 3-phosphate + CTP → PPi + H+ + CDP-1,2-diisohexadecanoylglycerol in the cytosol. isohexadecanoyl-phosphatidate cytidylyltransferase (EC 2.7.7.41), encoded by WP_268060678.1.
- 2-Acyl-sn-glycero-3-phosphoglycerol tetradec-7-enoyl + H2O → H+ + Glycerophosphoglycerol + tetradecenoate in the cytosol. Lysophospholipase L2 (2-acylglycerophosphoglycerol, n-C14:1) (EC 3.1.1.5), encoded by WP_268061674.1 or WP_268061498.1 or WP_268060165.1.
- 1,2-Diacyl-sn-glycerol dioctadecanoyl + ATP → ADP + 1,2-dioctadecanoyl-sn-glycerol 3-phosphate in the cytosol. diacylglycerol kinase (n-C18:0) (EC 2.7.1.107), encoded by WP_268062130.1.
- 1,2-dioctadecanoyl-sn-glycerol 3-phosphate + CTP → CDP-1,2-dioctadecanoylglycerol + PPi + H+ in the cytosol. CDP-diacylglycerol synthetase (n-C18:0) (EC 2.7.7.41), encoded by WP_268060678.1.
- 14-methyl-3-oxo-hexa-decanoyl-ACP + NADPH + H+ ⇌ 14-methyl-3-hydroxy-hexa-decanoyl-ACP + NADP in the cytosol. 14-methyl-3-oxo-hexa-decanoyl-ACP:NADP+ oxidoreductase (EC 1.1.1.0), encoded by WP_268060968.1.
- 1-Deoxy-D-xylulose + ATP → ADP + H+ + 1-deoxy-D-xylulose5-phosphate in the cytosol. 1-Deoxy-D-xylulose kinase (EC 2.7.1.-), encoded by WP_268060860.1.
- H2O + 1,3-Bisphospho-D-glycerate → Phosphate + H+ + 3-Phosphoglycerate in the cytosol. 3-Phospho-D-glyceroyl phosphate phosphohydrolase (EC 3.6.1.7), encoded by WP_268060465.1.
- 11-methyl-3-oxo-dodecanoyl-ACP + NADPH + H+ ⇌ 11-methyl-3-hydroxy-dodecanoyl-ACP + NADP in the cytosol. 11-methyl-3-oxo-dodecanoyl-ACP:NADP+ oxidoreductase (EC 1.1.1.0), encoded by WP_268060968.1.
- 15-methyl-3-oxo-hexa-decanoyl-ACP + NADPH + H+ ⇌ 15-methyl-3-hydroxy-hexa-decanoyl-ACP + NADP in the cytosol. 15-methyl-3-oxo-hexa-decanoyl-ACP:NADP+ oxidoreductase (EC 1.1.1.0), encoded by WP_268060968.1.
- H2O + Arbutin-6P ⇌ D-glucose-6-phosphate + Quinol in the cytosol. Arbutin 6-phosphate glucohydrolase (EC 3.2.1.86), encoded by WP_268062364.1 or WP_268062493.1 or WP_268062333.1.
- D-glucose-6-phosphate ⇌ D-fructose-6-phosphate in the cytosol. D-glucose-6-phosphate aldose-ketose-isomerase (EC 5.3.1.9), encoded by WP_268059381.1.
- D-mannose-6-phosphate ⇌ D-fructose-6-phosphate in the cytosol. D-mannose-6-phosphate aldose-ketose-isomerase (EC 5.3.1.8), encoded by WP_268061444.1 or WP_268062311.1.
- Octadecenoyl-ACP + H+ + 1-octadec-11-enoyl-sn-glycerol 3-phosphate → ACP + 1,2-dioctadec-11-enoyl-sn-glycerol 3-phosphate in the cytosol. 1-octadec-7-enoyl-sn-glycerol 3-phosphate O-acyltransferase (n-C18:1) (EC 2.3.1.51), encoded by WP_268061370.1 or WP_268063031.1.
- H2O + Salicin-6P → D-glucose-6-phosphate + Saligenin in the cytosol. 6-phospho-beta-glucosidase, encoded by WP_268062364.1 or WP_268062493.1 or WP_268062333.1.
- 1,2-Diisoheptadecanoyl-sn-glycerol + ATP ⇌ 1,2-diisoheptadecanoyl-sn-glycerol 3-phosphate + ADP in the cytosol. isoheptadecanoyl-Diacylglycerol kinase (EC 2.7.1.107), encoded by WP_268062130.1.
- CTP + 1,2-diisoheptadecanoyl-sn-glycerol 3-phosphate → PPi + H+ + CDP-1,2-diisoheptadecanoylglycerol in the cytosol. isoheptadecanoyl-phosphatidate cytidylyltransferase (EC 2.7.7.41), encoded by WP_268060678.1.
- R-3-Hydroxyoctadecanoyl-acyl-carrierprotein- ⇌ trans-octadec-2-enoyl-[acyl-carrier protein] + H2O in the cytosol. 3-hydroxyacyl-[acyl-carrier-protein] dehydratase (n-C18:0) (EC 4.2.1.61), encoded by WP_268060557.1.
- hexadecanoyl-acp + Malonyl-acyl-carrierprotein- → CO2 + ACP + 3-Oxooctodecanoyl-ACP in the cytosol. 3-Oxooctodecanoyl-ACP:malonyl-[acyl-carrier-protein] C-acyltransferase (decarboxylating) (EC 2.3.1.0), encoded by WP_268060559.1.
- 3-Oxooctodecanoyl-ACP + NADPH + H+ ⇌ 3-Hydroxyoctodecanoyl-ACP + NADP in the cytosol. 3-Hydroxyoctodecanoyl-ACP:NADP+ oxidoreductase (EC 1.1.1.0), encoded by WP_268060968.1 or WP_268060560.1.
- 3-Hydroxyoctodecanoyl-ACP ⇌ trans-Octodec-2-enoyl-ACP + H2O in the cytosol. trans-Octodec-2-enoyl-ACP hydro-lyase (EC 4.2.1.0), encoded by WP_268060557.1.
- Isopentadecanoyllipoteichoic acid (n=24), linked, unsubstituted + 24 UDP-N-acetylglucosamine ⇌ Isopentadecanoyllipoteichoic acid (n=24), linked, N-acetyl-D-glucosamine + 24 UDP in the cytosol. isopentadecanoyl-lipoteichoic acid synthesis (n=24), linked, N-acetylglucosamine substituted (EC 2.7.8.-), encoded by WP_268061193.1.
- 1,2-Dianteisopentadecanoyl-sn-glycerol + ATP ⇌ ADP + 1,2-dianteisopentadecanoyl-sn-glycerol 3-phosphate in the cytosol. anteisopentadecanoyl-Diacylglycerol kinase (EC 2.7.1.107), encoded by WP_268062130.1.
- 1,2-dianteisopentadecanoyl-sn-glycerol 3-phosphate + CTP → PPi + H+ + CDP-1,2-dianteisopentadecanoylglycerol in the cytosol. anteisopentadecanoyl-phosphatidate cytidylyltransferase (EC 2.7.7.41), encoded by WP_268060678.1.
- 9-methyl-3-oxo-decanoyl-ACP + NADPH + H+ ⇌ 9-methyl-3-hydroxy-decanoyl-ACP + NADP in the cytosol. 9-methyl-3-oxo-decanoyl-ACP:NADP+ oxidoreductase (EC 1.1.1.0), encoded by WP_268060968.1.
- 9-methyl-3-hydroxy-decanoyl-ACP ⇌ 9-methyl-trans-dec-2-enoyl-ACP + H2O in the cytosol. 9-methyl-3-hydroxy-decanoyl-ACP hydro-lyase (EC 4.2.1.0), encoded by WP_268060557.1.
- 2-Acyl-sn-glycero-3-phosphoethanolamine tetradec-7-enoyl + H2O → H+ + Glycerophosphoethanolamine + tetradecenoate in the cytosol. Lysophospholipase L2 (2-acylglycerophosphoethanolamine, n-C14:1) (EC 3.1.1.5), encoded by WP_268061674.1 or WP_268061498.1 or WP_268060165.1.
- ATP + DKH → ADP + H+ + DKHP in the cytosol. ATP:5-dehydro-2-deoxy-D-gluconate 6-phosphotransferase, encoded by WP_268059495.1.
- fa1 + ATP + CoA → fa1coa + PPi + AMP in the cytosol. FACOAL140(ISO) (EC 6.2.1.3), encoded by WP_268059992.1 or WP_268063038.1.
- Isotetradecanoyllipoteichoic acid (n=24), linked, unsubstituted + 24 UDP-glucose ⇌ Isotetradecanoyllipoteichoic acid (n=24), linked, glucose substituted + 24 UDP in the cytosol. isotetradecanoyl-lipoteichoic acid synthesis (n=24), linked, glucose substituted (EC 2.4.1.52), encoded by WP_268061034.1.
- Glycolate + Ubiquinone-8 ⇌ Glyoxalate + Ubiquinol-8 in the cytosol. Glycolate oxidase, encoded by WP_268062876.1 or WP_268062881.1 or WP_268063135.1.
- NH3 + Glyoxalate → H2O + Iminoglycine in the cytosol. RXN-13329, no gene assigned.
- Isopentenyldiphosphate + pendp → PPi + H+ + all-trans-Hexaprenyl diphosphate in the cytosol. PPTT (EC 2.5.1.-, 2.5.1.33), encoded by WP_268062979.1.
- Isopentenyldiphosphate + all-trans-Hexaprenyl diphosphate → all-trans-Heptaprenyl diphosphate + PPi + H+ in the cytosol. trans-hexaprenyltranstransferase (EC 2.5.1.-, 2.5.1.30), encoded by WP_268062979.1.
- Isopentenyldiphosphate + all-trans-Heptaprenyl diphosphate → Farnesylfarnesylgeraniol + PPi + H+ in the cytosol. rxn12008 (EC 2.5.1.-), no gene assigned.
- fa11 + ATP + CoA → fa11coa + PPi + AMP in the cytosol. FACOAL170(ISO) (EC 6.2.1.3), encoded by WP_268059992.1 or WP_268063038.1.
- H2O + H+ + L-2-Lysophosphatidylethanolamine → Glycerophosphoethanolamine + ocdca in the cytosol. Lysophospholipase L1 (2-acylglycerophosphoethanolamine, n-C18:0) (periplasm) (EC 3.1.1.5), encoded by WP_268061674.1 or WP_268061498.1 or WP_268060165.1.
- Isohexadecanoyllipoteichoic acid (n=24), linked, unsubstituted + 24 UDP-glucose ⇌ Isohexadecanoyllipoteichoic acid (n=24), linked, glucose substituted + 24 UDP in the cytosol. isohexadecanoyl-lipoteichoic acid synthesis (n=24), linked, glucose substituted (EC 2.4.1.52), encoded by WP_268061034.1.
- fa3 + ATP + CoA → fa3coa + PPi + AMP in the cytosol. FACOAL150(ISO) (EC 6.2.1.3), encoded by WP_268059992.1 or WP_268063038.1.
- 3-Hydroxyisobutyrate + NAD ⇌ 3-Oxo-2-methylpropanoate + NADH + H+ in the cytosol. 3-Hydroxy-2-methylpropanoate:NAD+ oxidoreductase (EC 1.1.1.31), encoded by WP_268060585.1.
- Dihydrolipoamide + NAD ⇌ Lipoamide + NADH + H+ in the cytosol. Dihydrolipoamide:NAD+ oxidoreductase (EC 1.8.1.4), encoded by WP_268060252.1 or WP_268061223.1.
- 24 UDP-N-acetylglucosamine + Isohexadecanoyllipoteichoic acid (n=24), linked, unsubstituted ⇌ Isohexadecanoyllipoteichoic acid (n=24), linked, N-acetyl-D-glucosamine + 24 UDP in the cytosol. isohexadecanoyl-lipoteichoic acid synthesis (n=24), linked, N-acetylglucosamine substituted (EC 2.7.8.-), encoded by WP_268061193.1.
- 2-tetradec-7-enoyl-sn-glycerol 3-phosphate + H2O → 2 H+ + Glycerol-3-phosphate + tetradecenoate in the cytosol. Lysophospholipase L2 (2-acylglycerophosphotidate, n-C14:1) (EC 3.1.1.5), encoded by WP_268061674.1 or WP_268061498.1 or WP_268060165.1.
- three disacharide linked murein units (tetrapeptide crosslinked tetrapeptide (A2pm->D-ala) & tetrapeptide corsslinked tetrapeptide (A2pm->D-ala)) (middle of chain) + H2O ⇌ three disacharide linked murein units (tetrapeptide crosslinked tetrapeptide (A2pm->D-ala), one uncrosslinked tetrapaptide) (middle of chain) in the cytosol. murein D,D-endopeptidase (murein4px4px4p) (periplasm), encoded by WP_268062415.1 or WP_268062158.1 or WP_268062859.1 or WP_268062688.1 or WP_268062426.1.
- 1,2-Diacyl-sn-glycerol didodecanoyl + ATP → ADP + 1,2-didodecanoyl-sn-glycerol 3-phosphate in the cytosol. diacylglycerol kinase (n-C12:0) (EC 2.7.1.107), encoded by WP_268062130.1.
- 1,2-didodecanoyl-sn-glycerol 3-phosphate + CTP → CDP-1,2-didodecanoylglycerol + PPi + H+ in the cytosol. CDP-diacylglycerol synthetase (n-C12:0) (EC 2.7.7.41), encoded by WP_268060678.1.
- 6-methyl-3-oxo-heptanoyl-ACP + NADPH + H+ ⇌ 6-methyl-3-hydroxy-heptanoyl-ACP + NADP in the cytosol. 6-methyl-3-oxo-heptanoyl-ACP:NADP+ oxidoreductase (EC 1.1.1.0), encoded by WP_268060968.1.
- cellobiose 6-phoshate + H2O → D-Glucose + D-glucose-6-phosphate in the cytosol. 6-phospho-beta-D-glucosyl-(1->4)-D-glucose 6-phosphoglucohydrolase (EC 3.2.1.86), encoded by WP_268062364.1 or WP_268062493.1 or WP_268062333.1.
- Maltohexaose + Phosphate ⇌ Glucose-1-phosphate + Maltopentaose in the cytosol. Maltodextrin phosphorylase (maltohexaose), encoded by WP_268059876.1 or WP_268061066.1.
- Maltopentaose + Phosphate ⇌ Glucose-1-phosphate + Maltotetraose in the cytosol. Maltodextrin phosphorylase (maltopentaose), encoded by WP_268059876.1 or WP_268061066.1.
- Phosphate + Glycogen ⇌ Glucose-1-phosphate + glycogen(n-1) in the cytosol. 1,4-alpha-glucan-branching enzyme, encoded by WP_268059876.1 or WP_268061066.1.
- glycogen(n-1) + ADPglucose ⇌ Glycogen + ADP in the cytosol. glycogen synthase (ADPGlc) (EC 2.4.1.21), encoded by WP_268059875.1.
- (R)-3-hydroxy-cis-myristol-7-eoyl-[acyl-carrier protein] ⇌ trans-3-cis-7-myristoleoyl-[acyl-carrier protein] + H2O in the cytosol. 3-hydroxyacyl-[acyl-carrier-protein] dehydratase (n-C14:1) (EC 4.2.1.61), encoded by WP_268060557.1.
- 8-methyl-3-oxo-decanoyl-ACP + NADPH + H+ ⇌ 8-methyl-3-hydroxy-decanoyl-ACP + NADP in the cytosol. 8-methyl-3-oxo-decanoyl-ACP:NADP+ oxidoreductase (EC 1.1.1.0), encoded by WP_268060968.1.
- 4-methyl-3-oxo-hexanoyl-ACP + NADPH + H+ ⇌ 4-methyl-3-hydroxy-hexanoyl-ACP + NADP in the cytosol. 4-methyl-3-oxo-hexanoyl-ACP:NADP+ oxidoreductase (EC 1.1.1.0), encoded by WP_268060968.1.
- H2O2 + trdrd → 2 H2O + trdox in the cytosol. hydrogen peroxide reductase (thioredoxin) (EC 1.11.1.-), encoded by WP_268062948.1.
- 24 UDP-N-acetylglucosamine + Myristoyllipoteichoic acid (n=24), linked, unsubstituted ⇌ Myristoyllipoteichoic acid (n=24), linked, N-acetyl-D-glucosamine + 24 UDP in the cytosol. myristoyl-lipoteichoic acid synthesis (n=24), linked, N-acetylglucosamine substituted (EC 2.7.8.-), encoded by WP_268061193.1.
- Cystathionine + H2O → NH3 + Pyruvate + Homocysteine in the cytosol. Cystathionine L-homocysteine-lyase (deaminating) (EC 4.4.1.8), encoded by WP_268061509.1 or WP_268063106.1 or WP_268062357.1.
- H2O + NAD + AIR ⇌ NADH + 2 Formate + 4 H+ + 4-Amino-5-phosphomethyl-2-methylpyrimidine in the cytosol. 4-amino-2-methyl-5-phosphomethylpyrimidine synthetase, encoded by WP_268062452.1.
- 2 Isobutyryl-CoA + O2 → 2 H2O + 2 Methacrylyl-CoA in the cytosol. 2-Methylpropanoyl-CoA:oxygen 2,3-oxidoreductase (EC 1.3.99.2), encoded by WP_268062583.1.
- 1,2-Diisotetradecanoyl-sn-glycerol + ATP ⇌ ADP + 1,2-diisotetradecanoyl-sn-glycerol 3-phosphate in the cytosol. isotetradecanoyl-Diacylglycerol kinase (EC 2.7.1.107), encoded by WP_268062130.1.
- 1,2-diisotetradecanoyl-sn-glycerol 3-phosphate + CTP → PPi + H+ + CDP-1,2-diisotetradecanoylglycerol in the cytosol. isotetradecanoyl-phosphatidate cytidylyltransferase (EC 2.7.7.41), encoded by WP_268060678.1.
- 10-methyl-3-oxo-dodecanoyl-ACP + NADPH + H+ ⇌ 10-methyl-3-hydroxy-dodecanoyl-ACP + NADP in the cytosol. 10-methyl-3-oxo-dodecanoyl-ACP:NADP+ oxidoreductase (EC 1.1.1.0), encoded by WP_268060968.1.
- 12-methyl-3-oxo-tridecanoyl-ACP + NADPH + H+ ⇌ 12-methyl-3-hydroxy-tridecanoyl-ACP + NADP in the cytosol. 12-methyl-3-oxo-tridecanoyl-ACP:NADP+ oxidoreductase (EC 1.1.1.0), encoded by WP_268060968.1.
- 24 UDP-N-acetylglucosamine + Isotetradecanoyllipoteichoic acid (n=24), linked, unsubstituted ⇌ Isotetradecanoyllipoteichoic acid (n=24), linked, N-acetyl-D-glucosamine + 24 UDP in the cytosol. isotetradecanoyl-lipoteichoic acid synthesis (n=24), linked, N-acetylglucosamine substituted (EC 2.7.8.-), encoded by WP_268061193.1.
- H2O + TTP → PPi + 2 H+ + dTMP in the cytosol. Nucleoside triphosphate pyrophosphorylase (dttp) (EC 3.6.1.-), encoded by WP_268062769.1.
- 1,2-Diacyl-sn-glycerol ditetradecanoyl + ATP → ADP + 1,2-ditetradecanoyl-sn-glycerol 3-phosphate in the cytosol. diacylglycerol kinase (n-C14:0) (EC 2.7.1.107), encoded by WP_268062130.1.
- 1,2-Diacyl-sn-glycerol dihexadec-9-enoyl + ATP → ADP + 1,2-dihexadec-9-enoyl-sn-glycerol 3-phosphate in the cytosol. diacylglycerol kinase (n-C16:1) (EC 2.7.1.107), encoded by WP_268062130.1.
- 1,2-dihexadec-9-enoyl-sn-glycerol 3-phosphate + CTP → PPi + H+ + CDP-1,2-dihexadec-9-enoylglycerol in the cytosol. CDP-diacylglycerol synthetase (n-C16:1) (EC 2.7.7.41), encoded by WP_268060678.1.
- Reduced-Flavoproteins + 2 Cbi(II) + 2 ATP ⇌ Oxidized-Flavoproteins + 3 H+ + 2 Triphosphate + 2 Adenosyl cobinamide in the cytosol. rxn42230_c0 (EC 2.5.1.17), encoded by WP_268060204.1.
- AMP + Triphosphate ⇌ ADP + PPi in the cytosol. adenylate kinase (Inorganic triphosphate), encoded by WP_268059750.1.
- 5-Hydroxyisourate + H2O → CO2 + H+ + (R)-Allantoin in the cytosol. rxn04132, no gene assigned.
- H2O + 5-Hydroxyisourate → CO2 + H+ + Allantoin in the cytosol. rxn04133, no gene assigned.
- Succinylbenzoyl-CoA → CoA + 1-4-Dihydroxy-2-naphthoate in the cytosol. O-Succinylbenzoyl-CoA 1,4-dihydroxy-2-naphthoate-lyase (EC 4.1.3.36), no gene assigned.
- 30 UDP-N-acetyl-D-galactosamine + H2O + 30 UDP-glucose → 30 UDP + 30 H+ + 30 UMP + tcam in the cytosol. TECA4S, no gene assigned.
- UDP-glucose + 1,2-Diacyl-sn-glycerol dioctadecanoyl → Monoglucosyl-1,2 distearoylglycerol + UDP in the cytosol. stearoyl-UDP-glucosyltransferase (monoglucosyl), no gene assigned.
- UDP-glucose + Monoglucosyl-1,2 distearoylglycerol → UDP + Diglucosyl-1,2 distearoylglycerol in the cytosol. stearoyl-UDP-glucosyltransferase (diglucosyl), no gene assigned.
- 24 CDPglycerol + Diglucosyl-1,2 distearoylglycerol → 24 CMP + 24 H+ + Stearoyllipoteichoic acid (n=24), linked, unsubstituted in the cytosol. stearoyl-lipoteichoic acid synthesis (n=24), linked, unsubstituted (EC 2.7.8.12), no gene assigned.
- Stearoyllipoteichoic acid (n=24), linked, unsubstituted + 24 UDP-N-acetylglucosamine ⇌ Stearoyllipoteichoic acid (n=24), linked, N-acetyl-D-glucosamine + 24 UDP in the cytosol. stearoyl-lipoteichoic acid synthesis (n=24), linked, N-acetylglucosamine substituted (EC 2.7.8.-), encoded by WP_268061193.1.
- 24 UDP-glucose + Stearoyllipoteichoic acid (n=24), linked, unsubstituted ⇌ Stearoyllipoteichoic acid (n=24), linked, glucose substituted + 24 UDP in the cytosol. stearoyl-lipoteichoic acid synthesis (n=24), linked, glucose substituted (EC 2.4.1.52), encoded by WP_268061034.1.
- H2O + Adenosine 3-5-bisphosphate → Phosphate + AMP in the cytosol. Adenosine 3',5'-bisphosphate 3'-phosphohydrolase (EC 3.1.3.7), no gene assigned.
- 45 CDPglycerol + N-Acetyl-beta-D-mannosaminyl-1,4-N-acetyl-D- glucosaminyldiphosphoundecaprenol → 45 CMP + 45 H+ + Prenol-45n teichoic acid in the cytosol. CDP-glycerol:poly(glycerophosphate) glycerophosphotransferase (EC 2.7.8.12), no gene assigned.
- Prenol-45n teichoic acid + 45 UDP-glucose ⇌ Prenol-45n teichoic acid-glucose substituted + 45 UDP in the cytosol. Poly(glycerol-phosphate) alpha-glucosyltransferase (EC 2.4.1.52), encoded by WP_268061034.1.
- NADPH + H+ + 3-oxododecanoyl-acp → NADP + 3-hydroxydodecanoyl-acp in the cytosol. 3-oxoacyl-[acyl-carrier-protein] reductase, no gene assigned.
- 3-hydroxydodecanoyl-acp → H2O + (2E)-Dodecenoyl-[acp] in the cytosol. 3-hydroxyacyl-[acyl-carrier-protein] dehydrase, no gene assigned.
- H2O + (2R)-2-azaniumyl-4-{[(2R)-2-azaniumyl-2-carboxylatoethyl]sulfanyl}butanoate → L-Cysteine + L-Homoserine in the cytosol. CYSTATHIONASE-RXN, no gene assigned.
- H2O + AIR → 2 Formate + 4 H+ + 4-Amino-5-phosphomethyl-2-methylpyrimidine in the cytosol. 4-amino-2-methyl-5-phosphomethylpyrimidine synthetase, no gene assigned.
- Menaquinone 8 + L-Lactate → Menaquinol 8 + Pyruvate in the cytosol. L-Lactate dehydrogenase (menaquinone) (EC 1.1.2.3), encoded by WP_268061511.1.
- Glycolate + Menaquinone 8 → Glyoxalate + Menaquinol 8 in the cytosol. Glycolate oxidase, encoded by WP_268062876.1 or WP_268062881.1 or WP_268063135.1.
- 2-Demethylmenaquinone 8 + Glycolate → 2-Demethylmenaquinol 8 + Glyoxalate in the cytosol. Glycolate oxidase, encoded by WP_268062876.1 or WP_268062881.1 or WP_268063135.1.
- Fumarate + 2-Demethylmenaquinol 8 → Succinate + 2-Demethylmenaquinone 8 in the cytosol. fumarate reductase (EC 1.3.99.1), no gene assigned.
- S-Adenosyl-L-methionine + 2-Demethylmenaquinone 8 → S-Adenosyl-homocysteine + H+ + Menaquinone 8 in the cytosol. S-adenosylmethione:2-demethylmenaquinone methyltransferase, no gene assigned.